Cardiolipin Biosynthesis CL(18:1(9Z)/22:6(4Z,7Z,10Z,13Z,16Z,19Z)/20:2(11Z,14Z)/16:0) (SMP0655413)

Organism: Rattus norvegicus
Category: Metabolite Pathway / Metabolic
Propagated by homology from SMP021

Description:
Cardiolipin (CL) is an important component of the inner mitochondrial membrane where it constitutes about 20% of the total lipid composition. It is essential for the optimal function of numerous enzymes that are involved in mitochondrial energy metabolism (Wikipedia). Cardiolipin biosynthesis occurs mainly in the mitochondria, but there also exists an alternative synthesis route for CDP-diacylglycerol that takes place in the endoplasmic reticulum. This second route may supplement this pathway. All membrane-localized enzymes are coloured dark green in the image. First, dihydroxyacetone phosphate (or glycerone phosphate) from glycolysis is used by the cytosolic enzyme glycerol-3-phosphate dehydrogenase [NAD(+)] to synthesize sn-glycerol 3-phosphate. Second, the mitochondrial outer membrane enzyme glycerol-3-phosphate acyltransferase esterifies an acyl-group to the sn-1 position of sn-glycerol 3-phosphate to form 1-acyl-sn-glycerol 3-phosphate (lysophosphatidic acid or LPA). Third, the enzyme 1-acyl-sn-glycerol-3-phosphate acyltransferase converts LPA into phosphatidic acid (PA or 1,2-diacyl-sn-glycerol 3-phosphate) by esterifying an acyl-group to the sn-2 position of the glycerol backbone. PA is then transferred to the inner mitochondrial membrane to continue cardiolipin synthesis. Fourth, magnesium-dependent phosphatidate cytidylyltransferase catalyzes the conversion of PA into CDP-diacylglycerol. Fifth, CDP-diacylglycerol--glycerol-3-phosphate 3-phosphatidyltransferase synthesizes phosphatidylglycerophosphate (PGP). Sixth, phosphatidylglycerophosphatase and protein-tyrosine phosphatase dephosphorylates PGP to form phosphatidylglycerol (PG). Last, cardiolipin synthase catalyzes the synthesis of cardiolipin by transferring a phosphatidyl group from a second CDP-diacylglycerol to PG. It requires a divalent metal cation cofactor.

References:
PMID 15057822, PMID 22673903, PMID 15489334, PMID 15632090